The Consensus Genome-Scale Metabolic Model of Yeast (hongzhonglu/digital_cell_course), a genome-scale metabolic model of Saccharomyces cerevisiae S288C: subsystems with one or two reactions

Vitamin b6 metabolism
1. 4-hydroxy-L-threonine synthase, EC 4.2.3.1
   4-(phosphonooxy)-L-threonine + H2O => 4-hydroxy-L-threonine + phosphate  (cytoplasm)
   Genes: THR4 [YCR053W]
   Evidence: PMID 8082795
2. pyridoxamine phosphatase
   H2O + pyridoxamine 5'-phosphate => phosphate + pyridoxamine  (cytoplasm)

Cellular response to anaerobic conditions
1. soluble fumarate reductase, EC 1.3.1.6
   FADH2 + fumarate <=> FAD + H+ + succinate  (cytoplasm)
   Genes: FRD1 [YEL047C]
   Evidence: PMID 22672422
   Note: model.S(601,351) curated (PR #222)
2. fumarate reductase (FMN), EC 1.3.1.6
   FMNH2 + fumarate <=> FMN + H+ + succinate  (cytoplasm)
   Genes: FRD1 [YEL047C]
   Evidence: PMID 22672422, 12393208
   Note: MetaNetX ID curated (PR #220) | alternative MetaNetX ID MNXR99636 (PR #220) | model.S(601,767) curated (PR #222)

Glycosylphosphatidylinositol (gpi)-anchor biosynthesis
1. GPI-anchor assembly, step 2, EC 3.5.1.89
   6-(N-acetyl-alpha-D-glucosaminyl)-1-phosphatidyl-1D-myo-inositol + H2O <=> 6-(alpha-D-glucosaminyl)-1-phosphatidyl-1D-myo-inositol + acetate + H+  (endoplasmic reticulum)
   Genes: GPI12 [YMR281W]
   Evidence: PMID 10085243
   Note: alternative MetaNetX ID MNXR95258 (PR #220) | KEGG ID curated (PR #220)

Propanoate metabolism
1. methylglyoxal synthase
   dihydroxyacetone phosphate => methylglyoxal + phosphate  (cytoplasm)

Superoxide metabolism
1. superoxide:superoxide oxidoreductase, EC 1.15.1.1
   2 H+ + 2 superoxide => hydrogen peroxide + oxygen  (mitochondrion)
   Genes: SOD2 [YHR008C]
   Note: added after new annotation (PR #142) | rxnDirection curated (PR #227)
2. superoxide:superoxide oxidoreductase, EC 1.15.1.1
   2 H+ + 2 superoxide => hydrogen peroxide + oxygen  (cytoplasm)
   Genes: SOD1 [YJR104C]
   Note: added after new annotation (PR #142) | rxnDirection curated (PR #227)

Other
1. Acylamide aminohydrolase, EC 3.5.1.4
   H2O + Benzamide <=> ammonium + Benzoate  (cytoplasm)
   Genes: AMD2 [YDR242W]
   Note: added after new annotation (PR #142)

Ascorbate and aldarate metabolism
1. D-Glucuronolactone:NAD+ oxidoreductase, EC 1.2.1.3
   2 H2O + NAD + D-Glucuronolactone => 3 H+ + NADH + D-Glucarate  (cytoplasm)
   Genes: HFD1 [YMR110C]
   Note: added after new annotation (PR #142) | rxnDirection curated (PR #227)
2. 4-Trimethylammoniobutanal:NAD+ 1-oxidoreductase; 4-Trimethylammoniobutanal:NAD+ oxidoreductase, EC 1.2.1.3
   H2O + NAD + 4-Trimethylammoniobutanal <=> 2 H+ + NADH + 4-Trimethylammoniobutanoate  (cytoplasm)
   Genes: HFD1 [YMR110C]
   Note: added after new annotation (PR #142) | model.S(601,3658) curated (PR #222)

Insect hormone biosynthesis
1. farnesal:NAD+ oxidoreductase, EC 1.2.1.3
   H2O + NAD + 2-trans,6-trans-Farnesal <=> 2 H+ + NADH + Farnesoic acid  (cytoplasm)
   Genes: HFD1 [YMR110C]
   Note: added after new annotation (PR #142) | model.S(601,3668) curated (PR #222)

Lipoic acid metabolism
1. protein N6-(octanoyl)lysine:sulfur sulfurtransferase, EC 2.8.1.8
   2 S-adenosyl-L-methionine + Protein N6-(octanoyl)lysine + 2 Sulfur donor <=> 2 L-methionine + Protein N6-(lipoyl)lysine + 2 5'-Deoxyadenosine  (mitochondrion)
   Genes: LIP5 [YOR196C]
   Note: added after new annotation (PR #142)
2. octanoyl-[acp]:sulfur sulfurtransferase, EC 2.8.1.8
   octanoyl-ACP + 2 S-adenosyl-L-methionine + 2 Sulfur donor <=> 2 L-methionine + Lipoyl-[acp] + 2 5'-Deoxyadenosine  (mitochondrion)
   Genes: LIP5 [YOR196C]
   Note: added after new annotation (PR #142)

Taurine and hypotaurine metabolism
1. alkaline phosphatase, EC 3.1.3.-
   H2O + cysteamine S-phosphate => phosphate + cysteamine  (cytoplasm)
   Note: added after the Biolog update (PR #149); rhea:37251;cysteamine S-phosphate_P Source
2. Cysteamine:oxygen oxidoreductase, EC 1.13.11.19
   oxygen + cysteamine => H+ + hypotaurine  (cytoplasm)
   Note: added after the Biolog update (PR #149); rhea:14409;cysteamine S-phosphate_P Source